Path2Models BMID000000142153: Carbon fixation in photosynthetic organisms
Organism: Felis catus
18 reactions and 31 genes.
The model assigns no subsystems; reactions are grouped by the KEGG pathway of their KEGG reaction, so a group may be only a fragment of its pathway. Arrows are two-way because the pipeline did not curate directions.

- D-fructofuranose 1,6-bisphosphate(4-) ⇌ D-glyceraldehyde 3-phosphate + glycerone phosphate in the intracellular. D-fructose-1,6-bisphosphate D-glyceraldehyde-3-phosphate-lyase (glycerone-phosphate-forming) (EC 4.1.2.13), encoded by ALDOB or ALDOC or ALDOA.
- H(+) + NADH(2-) + 3-phosphonato-D-glyceroyl phosphate(4-) ⇌ D-glyceraldehyde 3-phosphate + NAD(+) + phosphate in the intracellular. D-glyceraldehyde-3-phosphate:NAD+ oxidoreductase (phosphorylating) (EC 1.2.1.12, 1.2.1.13, 1.2.1.59), encoded by GAPDHS or GAPDH.
- glycerone phosphate ⇌ D-glyceraldehyde 3-phosphate in the intracellular. D-glyceraldehyde-3-phosphate aldose-ketose-isomerase (EC 5.3.1.1), encoded by TPI1.
- sedoheptulose 7-phosphate(2-) + D-glyceraldehyde 3-phosphate ⇌ D-xylulose 5-phosphate(2-) + D-ribose 5-phosphate in the intracellular. Sedoheptulose-7-phosphate:D-glyceraldehyde-3-phosphate glycolaldehyde transferase (EC 2.2.1.1), encoded by TKTL1 or TKT or TKTL2.
- D-ribulose 5-phosphate(2-) ⇌ D-ribose 5-phosphate in the intracellular. D-ribose-5-phosphate aldose-ketose-isomerase (EC 5.3.1.20, 5.3.1.6), encoded by RPIA.
- D-xylulose 5-phosphate(2-) ⇌ D-ribulose 5-phosphate(2-) in the intracellular. D-Ribulose-5-phosphate 3-epimerase (EC 5.1.3.1), encoded by RPE.
- D-xylulose 5-phosphate(2-) + D-erythrose 4-phosphate(2-) ⇌ D-glyceraldehyde 3-phosphate + beta-D-fructofuranose 6-phosphate(2-) in the intracellular. D-Fructose 6-phosphate:D-glyceraldehyde-3-phosphate glycolaldehyde transferase (EC 2.2.1.1), encoded by TKTL1 or TKT or TKTL2.
- H(+) + 3-phosphonato-D-glyceroyl phosphate(4-) + NADPH ⇌ NADP(+) + D-glyceraldehyde 3-phosphate + phosphate in the intracellular. D-glyceraldehyde-3-phosphate:NADP+ oxidoreductase (phosphorylating) (EC 1.2.1.13, 1.2.1.59), encoded by GAPDHS or GAPDH.
- CO(2) + pyruvate + NADPH ⇌ NADP(+) + (S)-malate in the intracellular. (S)-Malate:NADP+ oxidoreductase(oxaloacetate-decarboxylating) (EC 1.1.1.38, 1.1.1.39, 1.1.1.40, 4.1.1.3), encoded by ME1 or ME3.
- H(+) + NADH(2-) + oxaloacetate ⇌ NAD(+) + (S)-malate in the intracellular. (S)-malate:NAD+ oxidoreductase (EC 1.1.1.299, 1.1.1.37, 1.1.1.38), encoded by MDH2 or MDH1.
- NAD(+) + (S)-malate ⇌ NADH(2-) + CO(2) + pyruvate in the intracellular. (S)-malate:NAD+ oxidoreductase (decarboxylating) (EC 1.1.1.38, 1.1.1.39, 1.1.1.40, 4.1.1.3), encoded by ME2 or ME1 or ME3.
- CO(2) + ADP + phosphoenolpyruvate ⇌ ATP + oxaloacetate in the intracellular. ATP:oxaloacetate carboxy-lyase (transphosphorylating;phosphoenolpyruvate-forming) (EC 4.1.1.49), encoded by PCK1 or PCK2.
- oxaloacetate + L-glutamate ⇌ 2-oxoglutarate + L-aspartate(1-) in the intracellular. L-Aspartate:2-oxoglutarate aminotransferase (EC 2.6.1.1), encoded by GOT1 or GOT2.
- pyruvate + L-glutamate ⇌ 2-oxoglutarate + L-alanine zwitterion in the intracellular. L-Alanine:2-oxoglutarate aminotransferase (EC 2.6.1.2), encoded by GPT2 or GPT or AGXT2 or AGXT.
- H(+) + oxaloacetate + phosphate ⇌ CO(2) + H2O + phosphoenolpyruvate in the intracellular. phosphate:oxaloacetate carboxy-lyase (adding phosphate;phosphoenolpyruvate-forming) (EC 4.1.1.31), encoded by PCK1 or PCK2.
- H2O + D-fructofuranose 1,6-bisphosphate(4-) ⇌ beta-D-fructofuranose 6-phosphate(2-) + phosphate in the intracellular. D-Fructose-1,6-bisphosphate 1-phosphohydrolase (EC 3.1.3.11), encoded by FBP2 or FBP1 or PFKM or PFKL or PFKP.
- D-erythrose 4-phosphate(2-) + glycerone phosphate ⇌ sedoheptulose 1,7-bisphosphate(4-) in the intracellular. Sedoheptulose 1,7-bisphosphate D-glyceraldehyde-3-phosphate-lyase (EC 4.1.2.-, 4.1.2.13), encoded by ALDOB or ALDOC or ALDOA.
- 3-phosphonato-D-glyceroyl phosphate(4-) + ADP ⇌ 3-phospho-D-glycerate + ATP in the intracellular. ATP:3-phospho-D-glycerate 1-phosphotransferase (EC 2.7.2.3), encoded by PGK2 or PGK1.

Genes: ALDOB, ALDOC, ALDOA, GAPDHS, GAPDH, TPI1, FBP2, FBP1, PFKM, PFKL, PFKP, PGK2, PGK1, MDH2, MDH1, TKTL1, TKT, TKTL2, RPIA, RPE, GOT1, GOT2, GPT2, GPT, AGXT2, AGXT, ME2, ME1, ME3, PCK1, PCK2